One subsystem of AGORA2 Escherichia coli 3006, a genome-scale metabolic model of Escherichia coli 3006, version 2.01: 4 reactions and 3 genes.

- Dimethylallyl diphosphate + Isopentenyl diphosphate -> Geranyl diphosphate + Diphosphate in the cytosol. Dimethylallyltranstransferase (EC 2.5.1.1), encoded by EC3006_RS20800 and EC3006_RS06415 and unknown genes. Rhea 22411; KEGG R01658; MetaNetX MNXR97512.
- Geranyl diphosphate + Isopentenyl diphosphate -> Farnesyl diphosphate + Diphosphate in the cytosol. Geranyltranstransferase (EC 2.5.1.10), encoded by unknown genes and EC3006_RS06415 and EC3006_RS20800) or EC3006_RS20800. Rhea 19364; KEGG R02003; MetaNetX MNXR99634.
- Farnesyl diphosphate + Isopentenyl diphosphate -> 2-trans,6-trans,10-trans-geranylgeranyl diphosphate(3-) + Diphosphate in the cytosol. Farnesyltranstransferase (EC 2.5.1.29), encoded by EC3006_RS06415. MetaNetX MNXR55435.
- Farnesyl diphosphate + Isopentenyl diphosphate -> Diphosphate + trans,trans,cis-Geranylgeranyl diphosphate in the cytosol. Farnesyltranstransferase (Trans, Trans, Cis-Geranylgeranyl Diphosphate-Generating) (EC 2.5.1.-), encoded by EC3006_RS22020. MetaNetX MNXR99666.

Genes: EC3006_RS20800, EC3006_RS06415, EC3006_RS22020

Subsystem: Cholesterol metabolism